One subsystem of SRR9222043.asm1 (Gibbons-Lab/2021_microbiome_course_data), a genome-scale metabolic model of an organism or community that the file does not name: 5 reactions and 3 genes.
The model file names no subsystems; reactions are grouped by the subsystem or pathway that their identifiers have in BiGG, VMH, KEGG or MetaCyc, so a group may be only a fragment of its pathway.

1. Anthranilate synthase 2, EC 4.1.3.27
   Chorismate + Ammonium -> Anthranilate + H2O + H+ + Pyruvate  (cytosol)
   Genes: k141_45_106

2. Prephenate transaminase
   L-Glutamate + H+ + Prephenate <-> L-Arogenate + 2-Oxoglutarate  (cytosol)

3. ARNO
   L-Arogenate + NAD+ -> CO2 + H+ + NADH + L-Tyrosine  (cytosol)
   Genes: k141_117_12

4. Quinate dehydrogenase  NADP
   NADP+ + Quinate <-> 3-Dehydroquinate + H+ + NADPH  (cytosol)

5. SKDH_1
   3-Dehydroshikimate + H+ + NADH -> NAD+ + Shikimate  (cytosol)
   Genes: k141_143_27

Subsystem: Phenylalanine, tyrosine and tryptophan biosynthesis